Lactobacillus ingluviei strain DSM 14792 (Tjmoutinho/Lactobacillus): Naphthalene degradation
Organism: Limosilactobacillus ingluviei
7 reactions and 4 genes.
The model file names no subsystems; reactions are grouped by the subsystem or pathway that their identifiers have in BiGG, VMH, KEGG or MetaCyc, so a group may be only a fragment of its pathway.

reaction | equation | compartment | EC | gene rule | PMID
rxn04723_c: rxn04723 | H2O + NAD + 3-Methylsalicylaldehyde ⇌ NADH + 2 H+ + 3-Methylsalicylate | cytosol | 1.2.1.- | 148604_._4_._peg_._1457 | -
rxn04736_c: (2-naphthyl)methanol:NAD+ oxidoreductase | NAD + (2-Naphthyl)methanol ⇌ NADH + H+ + 2-Naphthaldehyde | cytosol | 1.1.1.1 | 148604_._4_._peg_._1 or 148604_._4_._peg_._2093 or 148604_._4_._peg_._358 | -
rxn04737_c: rxn04737 | H2O + NAD + 2-Naphthaldehyde ⇌ NADH + 2 H+ + 2-Naphthoic acid | cytosol | 1.2.1.- | 148604_._4_._peg_._1457 | -
rxn02107_c: salicylaldehyde:NAD+ oxidoreductase | H2O + NAD + Salicylaldehyde ⇌ NADH + 2 H+ + SALC | cytosol | 1.2.1.-, 1.2.1.65 | 148604_._4_._peg_._1457 | -
rxn04726_c: 1-hydroxymethylnaphthalene:NAD+ oxidoreductase | NAD + 1-Naphthalenemethanol ⇌ NADH + H+ + 1-Naphthaldehyde | cytosol | 1.1.1.1 | 148604_._4_._peg_._1 or 148604_._4_._peg_._2093 or 148604_._4_._peg_._358 | -
rxn04727_c: rxn04727 | H2O + NAD + 1-Naphthaldehyde ⇌ NADH + 2 H+ + 1-Naphthoic acid | cytosol | 1.2.1.- | 148604_._4_._peg_._1457 | -
rxn04744_c: rxn04744 | H2O + NAD + 4-Hydroxymethylsalicylaldehyde ⇌ NADH + 2 H+ + 4-Hydroxymethylsalicylate | cytosol | 1.2.1.- | 148604_._4_._peg_._1457 | -

Genes: 148604_._4_._peg_._1457, 148604_._4_._peg_._1, 148604_._4_._peg_._2093, 148604_._4_._peg_._358